Tyrosine metabolism - Bdellovibrio sp. NC01
KEGG pathway bdc00350
Organism: Bdellovibrio sp. NC01 (Prokaryotes > Bacteria > Bdellovibrionota > Bdellovibrio)
Derived from the reference map by orthology, which does not show that the pathway is active here.
Class: Metabolism > Amino acid metabolism

Tyrosine degradation, tyrosine => homogentisate (module M00044, partly present)
Step 1: L-Tyrosine <=> 3-(4-Hydroxyphenyl)pyruvate. L-Tyrosine + 2-Oxoglutarate <=> 3-(4-Hydroxyphenyl)pyruvate + L-Glutamate (R00734, EC 2.6.1.1, 2.6.1.9). Catalysed by aspartate aminotransferase: DOE51_03080; histidinol-phosphate aminotransferase: DOE51_05025.
Step 2: 3-(4-Hydroxyphenyl)pyruvate => Homogentisate. Reaction R02521. No gene is listed for this step.
Step 3: Homogentisate => 4-Maleylacetoacetate. Homogentisate + Oxygen <=> 4-Maleylacetoacetate (R02519, EC 1.13.11.5). Catalysed by homogentisate 1,2-dioxygenase: DOE51_01375.
Step 4: 4-Maleylacetoacetate <=> 4-Fumarylacetoacetate (R03181, EC 5.2.1.2). Catalysed by maleylacetoacetate isomerase: maiA (DOE51_01305).
Step 5: 4-Fumarylacetoacetate => Acetoacetate + Fumarate. Acetoacetate + Fumarate <=> 4-Fumarylacetoacetate + H2O (R01364, EC 3.7.1.2). Catalysed by fumarylacetoacetate (FAA) hydrolase: DOE51_01320.

Further reactions
  Tyramine => 4-Hydroxyphenylacetaldehyde. Tyramine + H2O + Oxygen <=> 4-Hydroxyphenylacetaldehyde + Ammonia + Hydrogen peroxide (R02382, EC 1.4.3.4). Catalysed by monoamine oxidase: DOE51_12610.
  Succinate semialdehyde => Succinate. Succinate semialdehyde + NAD+ + H2O <=> Succinate + NADH + H+ (R00713, EC 1.2.1.16). Catalysed by succinate-semialdehyde dehydrogenase / glutarate-semialdehyde dehydrogenase: DOE51_09105.
  Succinate semialdehyde => Succinate. Succinate semialdehyde + NADP+ + H2O <=> Succinate + NADPH + H+ (R00714, EC 1.2.1.16, 1.2.1.79). Catalysed by succinate-semialdehyde dehydrogenase / glutarate-semialdehyde dehydrogenase: DOE51_09105.
  Dopamine => 3,4-Dihydroxyphenylacetaldehyde. Dopamine + H2O + Oxygen <=> 3,4-Dihydroxyphenylacetaldehyde + Ammonia + Hydrogen peroxide (R04300, EC 1.4.3.4). Catalysed by monoamine oxidase: DOE51_12610.
  3-Methoxytyramine => 3-Methoxy-4-hydroxyphenylacetaldehyde. 3-Methoxytyramine + H2O + Oxygen <=> 3-Methoxy-4-hydroxyphenylacetaldehyde + Hydrogen peroxide + Ammonia (R04890, EC 1.4.3.4). Catalysed by monoamine oxidase: DOE51_12610.
  L-Noradrenaline => 3,4-Dihydroxymandelaldehyde. L-Noradrenaline + H2O + Oxygen <=> 3,4-Dihydroxymandelaldehyde + Ammonia + Hydrogen peroxide (R02532, EC 1.4.3.4). Catalysed by monoamine oxidase: DOE51_12610.
  L-Normetanephrine => 3-Methoxy-4-hydroxyphenylglycolaldehyde. L-Normetanephrine + H2O + Oxygen <=> 3-Methoxy-4-hydroxyphenylglycolaldehyde + Ammonia + Hydrogen peroxide (R04893, EC 1.4.3.4). Catalysed by monoamine oxidase: DOE51_12610.
  L-Adrenaline => 3,4-Dihydroxymandelaldehyde. L-Adrenaline + H2O + Oxygen <=> 3,4-Dihydroxymandelaldehyde + Methylamine + Hydrogen peroxide (R02919, EC 1.4.3.4). Catalysed by monoamine oxidase: DOE51_12610.
  L-Metanephrine => 3-Methoxy-4-hydroxyphenylglycolaldehyde. L-Metanephrine + H2O + Oxygen <=> 3-Methoxy-4-hydroxyphenylglycolaldehyde + Hydrogen peroxide + Methylamine (R04894, EC 1.4.3.4). Catalysed by monoamine oxidase: DOE51_12610.
  3,4-Dihydroxyphenylethyleneglycol <=> 3,4-Dihydroxymandelaldehyde. 3,4-Dihydroxyphenylethyleneglycol + NAD+ <=> 3,4-Dihydroxymandelaldehyde + NADH + H+ (R04880, EC 1.1.1.1). Catalysed by alcohol dehydrogenase, propanol-preferring: DOE51_10910.
